1496.6001.PATRIC.KEGGprot.bhi (csbl/cdifficile_diet_interactions): Drug metabolism - other enzymes
Organism: an organism or community that the file does not name
8 reactions and 13 genes.
The model file names no subsystems; reactions are grouped by the subsystem or pathway that their identifiers have in BiGG, VMH, KEGG or MetaCyc, so a group may be only a fragment of its pathway.
Gene identifiers with a prefix, such as ial:IALB_0134, appear to be sequence matches in KEGG and can belong to other species.

- 5-Fluorouridine + ATP <=> 5-Fluorouridine monophosphate + ADP + H+ in the cytosol. ATP:5-fluorouridine 5'-phosphotransferase (EC 2.7.1.48), encoded by ial:IALB_0134 or cdf:CD630_05570.
- 5-Fluorodihydrouracil + H2O <=> 2-Fluoro-3-ureidopropionic acid + H+ in the cytosol. 5,6-dihydro-5-fluorouracil amidohydrolase (EC 3.5.2.2), encoded by cdf:CD630_31780 or cdf:CD630_20830.
- 6-Methylmercaptopurine + PRPP <=> 6-Methylthioinosine-5'-monophosphate + PPi + H+ in the cytosol. 6-Methylthiopurine 5'-Monophosphate Ribonucleotide:Diphosphate Phospho-D-Ribosyltransferase (EC 2.4.2.8), encoded by cdf:CD630_26910 or cdc:CD196_3045.
- Mercaptopurine + PRPP <=> 6-Thioinosine 5'-monophosphate + PPi + H+ in the cytosol. 6-Thioinosine 5'-Monophosphate:Diphosphate Phospho-D-Ribosyltransferase (EC 2.4.2.8), encoded by cdf:CD630_26910 or cdc:CD196_3045.
- 6-Thioinosine 5'-monophosphate + H2O + NAD <=> 6-Thioxanthine 5'-monophosphate + NADH + H+ in the cytosol. 6-thioinosine 5'-monophosphate:NAD+ oxidoreductase (EC 1.1.1.205), encoded by cdf:CD630_23350 or mru:mru_1208 or mka:MK1600 or nir:NSED_00660 or mfs:MFS40622_0148.
- H2O + ATP + L-Glutamine + 6-Thioxanthine 5'-monophosphate <=> 6-Thioguanosine monophosphate + PPi + AMP + L-Glutamate + 3 H+ in the cytosol. 6-Thioxanthine 5'-Monophosphate:L-Glutamine Amido-Ligase (Amp-Forming) (EC 6.3.5.2), encoded by cdf:CD630_01980.
- Thioguanine + PRPP <=> PPi + H+ + 6-Thioguanosine monophosphate in the cytosol. 6-Thioguanosine Monophosphate:Diphosphate Phospho-D-Ribosyltransferase (EC 2.4.2.8), encoded by cdf:CD630_26910 or cdc:CD196_3045.
- 5'-Deoxy-5-fluorocytidine + H2O + H+ <=> Doxifluridine + NH3 in the cytosol. 5'-deoxy-5-fluorocytidine aminohydrolase (EC 3.5.4.5), encoded by cdf:CD630_24380.